Cardiolipin Biosynthesis CL(10:0/18:0/18:0/24:0) (SMP0600459)

Organism: Rattus norvegicus
Category: Metabolite Pathway / Metabolic
Propagated by homology from SMP0178598

Summary
Cardiolipin (CL) is an important component of the inner mitochondrial membrane where it constitutes about 20% of the total lipid composition. It is essential for the optimal function of numerous enzymes that are involved in mitochondrial energy metabolism (Wikipedia). Cardiolipin biosynthesis occurs mainly in the mitochondria, but there also exists an alternative synthesis route for CDP-diacylglycerol that takes place in the endoplasmic reticulum. This second route may supplement this pathway. All membrane-localized enzymes are coloured dark green in the image. First, dihydroxyacetone phosphate (or glycerone phosphate) from glycolysis is used by the cytosolic enzyme glycerol-3-phosphate dehydrogenase [NAD(+)] to synthesize sn-glycerol 3-phosphate. Second, the mitochondrial outer membrane enzyme glycerol-3-phosphate acyltransferase esterifies an acyl-group to the sn-1 position of sn-glycerol 3-phosphate to form 1-acyl-sn-glycerol 3-phosphate (lysophosphatidic acid or LPA). Third, the enzyme 1-acyl-sn-glycerol-3-phosphate acyltransferase converts LPA into phosphatidic acid (PA or 1,2-diacyl-sn-glycerol 3-phosphate) by esterifying an acyl-group to the sn-2 position of the glycerol backbone. PA is then transferred to the inner mitochondrial membrane to continue cardiolipin synthesis. Fourth, magnesium-dependent phosphatidate cytidylyltransferase catalyzes the conversion of PA into CDP-diacylglycerol. Fifth, CDP-diacylglycerol--glycerol-3-phosphate 3-phosphatidyltransferase synthesizes phosphatidylglycerophosphate (PGP). Sixth, phosphatidylglycerophosphatase and protein-tyrosine phosphatase dephosphorylates PGP to form phosphatidylglycerol (PG). Last, cardiolipin synthase catalyzes the synthesis of cardiolipin by transferring a phosphatidyl group from a second CDP-diacylglycerol to PG. It requires a divalent metal cation cofactor.

References
PMID 15057822, PMID 22673903, PMID 15489334, PMID 15632090